One subsystem of filtered-Reactions.tbl (DriesClose/Validation-PaRMMoSaHN), a genome-scale metabolic model of an organism or community that the file does not name: 15 reactions and 7 genes.

1. ATP:alpha-D-glucose-1-phosphate adenylyltransferase, EC 2.7.7.27
   ATP + Glucose-1-phosphate ⇌ PPi + ADPglucose  (cytosol)
   Genes: HFBJIN_25090

2. glycogen synthase (ADPGlc), EC 2.4.1.21
   ADPglucose + glycogen(n-1) → ADP + Glycogen  (cytosol)
   Genes: HFBJIN_25105

3. 1,4-alpha-glucan branching enzyme, EC 2.4.1.18
   Amylose ⇌ Glycogen  (cytosol)
   Genes: HFBJIN_25110

4. alpha-D-Glucose 1-phosphate 1,6-phosphomutase, EC 5.4.2.2, 2.7.5.1
   Glucose-1-phosphate ⇌ D-glucose-6-phosphate  (cytosol)
   Genes: HFBJIN_05355

5. D-glucose-6-phosphate aldose-ketose-isomerase, EC 5.3.1.9
   D-glucose-6-phosphate ⇌ D-fructose-6-phosphate  (cytosol)
   Genes: HFBJIN_01820

6. beta-D-Glucose 6-phosphate ketol-isomerase, EC 5.3.1.9
   beta-D-Glucose 6-phosphate ⇌ D-fructose-6-phosphate  (cytosol)
   Genes: HFBJIN_01820

7. alpha-D-Glucose 6-phosphate ketol-isomerase, EC 5.3.1.9
   D-glucose-6-phosphate ⇌ beta-D-Glucose 6-phosphate  (cytosol)
   Genes: HFBJIN_01820

8. alpha-D-glucose 1,6-phosphomutase, EC 5.4.2.2, 2.7.5.1
   Glucose-1-phosphate ⇌ beta-D-Glucose 6-phosphate  (cytosol)
   Genes: HFBJIN_05355

9. D-Ribose 1,5-phosphomutase, EC 5.4.2.7, 2.7.5.6
   Ribose 1-phosphate ⇌ ribose-5-phosphate  (cytosol)
   Genes: HFBJIN_05355 or HFBJIN_16230

10. alpha-D-Hexose 1-phosphate 1,6-phosphomutase, EC 5.4.2.2, 2.7.5.1
   alpha-D-Hexose 1-phosphate ⇌ alpha-D-Hexose 6-phosphate  (cytosol)
   Genes: HFBJIN_05355

11. 1,4-alpha-glucan branching enzyme (glycogen -> bglycogen), EC 2.4.1.18
   branching glycogen → Glycogen  (cytosol)
   Genes: HFBJIN_25110

12. D-Ribose 1,5-phosphomutase, EC 5.4.2.7, 2.7.5.6
   Ribose 1-phosphate ⇌ alpha-D-Ribose 5-phosphate  (cytosol)
   Genes: HFBJIN_05355 or HFBJIN_16230

13. alpha-D-Glucose 6-phosphate ketol-isomerase, EC 5.3.1.9
   6-O-phosphonato-alpha-D-glucopyranose ⇌ 6-O-phosphonato-beta-D-fructofuranose  (cytosol)
   Genes: HFBJIN_01820

14. rxn90051_c0, EC 2.4.1.21
   H2O + 4 ATP + 4 Glucose-1-phosphate → 4 PPi + 4 ADP + glycogen(n-1)  (cytosol)
   Genes: HFBJIN_25105

15. debranching enzyme, glycogen α-1,6-glucanohydrolase, EC 3.2.1.68
   H2O + Glycogen → Maltose + Amylotriose  (extracellular space)
   Genes: HFBJIN_12865

Subsystem: starch biosynthesis